methylerythritol phosphate pathway II in an organism or community that the file does not name
Subsystem of GCA_025147325.1 (dienerlab/2026_strain_course), a genome-scale metabolic model of an organism or community that the file does not name. It holds 14 reactions and 9 genes.

reaction | equation | compartment | EC | gene rule | PMID
CTP: 2-C-Methyl-D-erythritol 4-phosphate cytidylyltransferase | CTP + 2-C-methyl-D-erythritol4-phosphate ⇌ PPi + 4--cytidine5-diphospho-2-C-methyl-D-erythritol | cytosol | 2.7.7.60 | CP102262_1_1243 | -
ATP:4-(Cytidine 5'-diphospho)-2-C-methyl-D-erythritol 2-phosphotransferase | ATP + 4--cytidine5-diphospho-2-C-methyl-D-erythritol → H+ + ADP + 2-phospho-4--cytidine5-diphospho-2-C-methyl-D-erythritol | cytosol | 2.7.1.148 | CP102262_1_2231 | -
2-Phospho-4-(cytidine 5'-diphospho)-2-C-methyl-D-erythritol CMP-lyase (cyclizing) | 2-phospho-4--cytidine5-diphospho-2-C-methyl-D-erythritol → CMP + 2-C-methyl-D-erythritol2-4-cyclodiphosphate | cytosol | 4.6.1.12 | CP102262_1_1140 | -
(E)-4-hydroxy-3-methylbut-2-en-1-yl-diphosphate:protein-disulfide | 2-C-methyl-D-erythritol2-4-cyclodiphosphate + Protein dithiol → H2O + 1-Hydroxy-2-methyl-2-butenyl 4-diphosphate + Protein disulfide | cytosol | 1.17.7.1 | CP102262_1_440 | -
isopentenyl-diphosphate:NAD(P)+ oxidoreductase | H+ + NADPH + 1-Hydroxy-2-methyl-2-butenyl 4-diphosphate → H2O + NADP + Isopentenyldiphosphate | cytosol | 1.17.7.4 | CP102262_1_3332 | -
Isopentenyl-diphosphate delta3-delta2-isomerase | Isopentenyldiphosphate ⇌ DMAPP | cytosol | 5.3.3.2 | - | -
1-hydroxy-2-methyl-2-(E)-butenyl 4-diphosphate reductase (dmpp) | H2O + NAD + DMAPP → H+ + NADH + 1-Hydroxy-2-methyl-2-butenyl 4-diphosphate | cytosol | 1.17.7.4 | CP102262_1_3332 | -
dimethyallyl diphosphate:NADP+ oxidoreductase | H+ + NADPH + 1-Hydroxy-2-methyl-2-butenyl 4-diphosphate → H2O + NADP + DMAPP | cytosol | 1.17.7.4 | CP102262_1_3332 | -
isopentenyl-diphosphate:NAD+ oxidoreductase | H+ + NADH + 1-Hydroxy-2-methyl-2-butenyl 4-diphosphate → H2O + NAD + Isopentenyldiphosphate | cytosol | 1.17.7.4 | CP102262_1_3332 | -
(E)-4-hydroxy-3-methylbut-2-enyl-diphosphate synthase | 2 H+ + 2-C-methyl-D-erythritol2-4-cyclodiphosphate + 2 Reducedferredoxin → H2O + 1-Hydroxy-2-methyl-2-butenyl 4-diphosphate + 2 Oxidizedferredoxin | cytosol | 1.17.7.3 | CP102262_1_440 | -
1-Deoxy-D-xylulose-5-phosphate pyruvate-lyase (carboxylating) | Pyruvate + H+ + Glyceraldehyde3-phosphate → CO2 + 1-deoxy-D-xylulose5-phosphate | cytosol | 2.2.1.7 | CP102262_1_3040 or CP102262_1_72 | -
1-Deoxy-D-xylulose-5-phosphate isomeroreductase | NADP + 2-C-methyl-D-erythritol4-phosphate ⇌ H+ + NADPH + 1-deoxy-D-xylulose5-phosphate | cytosol | 1.1.1.267 | CP102262_1_3270 | -
dTDP-4-amino-4,6-dideoxy-D-glucose acetyltransferase | Acetyl-CoA + dTDP-4-amino-4,6-dideoxy-D-galactose → H+ + CoA + dTDP-4-acetamido-4,6-dideoxy-D-galactose | cytosol | 4.6.1.12 | CP102262_1_1140 or CP102262_1_2352 | -
Isopentenyl phosphate isomerase | Isopentenyl phosphate ⇌ DMAP | cytosol | 5.3.3.2 | - | -

Genes: CP102262_1_1243, CP102262_1_2231, CP102262_1_3040, CP102262_1_72, CP102262_1_1140, CP102262_1_3270, CP102262_1_3332, CP102262_1_440, CP102262_1_2352